TRANSPORT, EXTRACELLULAR in an organism or community that the file does not name (part 1 of 6)
Subsystem of reduced_model_ZeLa_P6_Bio144 (LewisLabUCSD/iCHO3K), a genome-scale metabolic model of an organism or community that the file does not name. It holds 888 reactions and 188 genes.

1. Transport of 12-Hydroperoxyeicosa-5, 8, 10, 14-Tetraenoate, by FATP
   atp c10h12n5o13p3 [cytosol] + h2o [cytosol] + 12(S)-HPETE [cytosol] => proton [cytosol] + phosphate [cytosol] + adp c10h12n5o10p2 [cytosol] + 12(S)-HPETE [extracellular space]
   Genes: Slc27a1 or Slc27a4

2. Transport As Vitamin D
   1-alpha,25-dihydroxyvitamin d3 [extracellular space] => 1-alpha,25-dihydroxyvitamin d3 [cytosol]
   Genes: Scarb1 or Cd36 or Npc1l1

3. N1-Methylnicotinamide transport
   atp c10h12n5o13p3 [cytosol] + h2o [cytosol] + 1 methylnicotinamide c7h9n2o [cytosol] => proton [cytosol] + phosphate [cytosol] + adp c10h12n5o10p2 [cytosol] + 1 methylnicotinamide c7h9n2o [extracellular space]
   Genes: Abcb1

4. 2-Hydroxyphenylacetate Proton Symport, Cytosol
   proton [cytosol] + 2-hydroxyphenylacetate [cytosol] <=> proton [extracellular space] + 2-hydroxyphenylacetate [extracellular space]
   Genes: Slc16a7 or Slc16a1 or Slc16a3 or Slc16a8 or Slc16a14

5. 3,4-Dihydroxyphenylethyleneglycol transport (diffusion)
   3,4-dihydroxyphenylethyleneglycol [cytosol] <=> 3,4-dihydroxyphenylethyleneglycol [extracellular space]

6. 3MLDA extracellular transport via diffusion
   3-methylimidazoleacetic acid [cytosol] <=> 3-methylimidazoleacetic acid [extracellular space]

7. xenobiotic transport
   4hdebrisoquine c [extracellular space] <=> 4hdebrisoquine c [cytosol]

8. exit of hydroxy-proline across the basolateral surface of enterocytes
   trans 4 hydroxy l proline c5h9no3 [cytosol] + sodium [extracellular space] <=> sodium [cytosol] + trans 4 hydroxy l proline c5h9no3 [extracellular space]
   Genes: Slc1a4

9. 4-methylpentanal transport
   4-methylpentanal [cytosol] <=> 4-methylpentanal [extracellular space]

10. Transport of 5-oxoprolinate
   2 sodium [extracellular space] + 5-oxoproline [extracellular space] <=> 5-oxoproline [cytosol] + 2 sodium [cytosol]

11. Transport of 7-Ketolithocholate, Active Transport
   atp c10h12n5o13p3 [cytosol] + h2o [cytosol] + 7-ketolithocholate [cytosol] => proton [cytosol] + phosphate [cytosol] + adp c10h12n5o10p2 [cytosol] + 7-ketolithocholate [extracellular space]
   Genes: Abcb11 or Abcc3 or Abcc2

12. 4-aminobutyrate reversible transport in via proton symport
   proton [extracellular space] + 4-aminobutanoate [extracellular space] <=> proton [cytosol] + 4-aminobutanoate [cytosol]
   Genes: LOC100765800 or LOC100766093

13. acetone transport via proton symport
   proton [extracellular space] + Acetone [extracellular space] <=> proton [cytosol] + Acetone [cytosol]
   Genes: Slc16a1 or Slc16a3 or Slc16a7

14. adenine reversible transport, cytosol
   adenine [extracellular space] <=> adenine [cytosol]
   Genes: Slc29a2 or LOC100754792

15. adenosine facilated transport in cytosol
   adenosine [extracellular space] <=> adenosine [cytosol]
   Genes: Slc29a2 or LOC100754792

16. 1-Alkyl 2-Acylglycerol 3-Phosphocholine Transport
   atp c10h12n5o13p3 [cytosol] + h2o [cytosol] + 1-alkyl 2-lysoglycerol 3-phosphocholine [cytosol] => proton [cytosol] + phosphate [cytosol] + adp c10h12n5o10p2 [cytosol] + 1-alkyl 2-lysoglycerol 3-phosphocholine [extracellular space]
   Genes: Abcb4 or Abca1 or Atp8b1 or Atp8b2 or Atp10a

17. aldosterone transport
   aldstrn c [cytosol] <=> aldstrn c [extracellular space]
   Genes: Abcb1

18. xenobiotic transport
   antipyrene c [extracellular space] <=> antipyrene c [cytosol]

19. Aquacob(III)alamin uptake
   aquacob(iii)alamin [extracellular space] => aquacob(iii)alamin [cytosol]
   Genes: Mtrr

20. L-arabinoase extracellular transport
   l-arabinose [extracellular space] <=> l-arabinose [cytosol]
   Genes: Slc2a1

21. fatty acid transport via diffusion
   arachidic acid [extracellular space] <=> arachidic acid [cytosol]
   Genes: Slc27a1 or Slc27a4 or Cd36

22. B-alanine secretion via secretory vesicle (ATP driven)
   atp c10h12n5o13p3 [cytosol] + h2o [cytosol] + 3 beta-alanine [cytosol] => proton [cytosol] + phosphate [cytosol] + adp c10h12n5o10p2 [cytosol] + 3 beta-alanine [extracellular space]
   Genes: Slc32a1

23. BiGGEx09
   hyaluronan [extracellular space] => hyaluronan [cytosol]

24. Biotin reversible transport via proton symport
   proton [extracellular space] + biotin [extracellular space] <=> proton [cytosol] + biotin [cytosol]
   Genes: Slc16a1

25. Biotin transport via sodium symport
   atp c10h12n5o13p3 [cytosol] + h2o [cytosol] + 2 sodium [extracellular space] + biotin [extracellular space] => proton [cytosol] + phosphate [cytosol] + adp c10h12n5o10p2 [cytosol] + 2 sodium [cytosol] + biotin [cytosol]
   Genes: Slc5a6

26. beta-Tocopherol (Vit. E) transport
   beta-tocopherol [extracellular space] => beta-tocopherol [cytosol]
   Genes: Abca1 or Scarb1 or Ldlr

27. Transport of 2-Methoxyestrone, Extracellular
   atp c10h12n5o13p3 [cytosol] + h2o [cytosol] + 2-methoxyestrone [cytosol] => proton [cytosol] + phosphate [cytosol] + adp c10h12n5o10p2 [cytosol] + 2-methoxyestrone [extracellular space]
   Genes: Abcb1

28. Transport of 2-Methoxyestradiol-17Beta, Extracellular
   atp c10h12n5o13p3 [cytosol] + h2o [cytosol] + 2-methoxyestradiol-17beta [cytosol] => proton [cytosol] + phosphate [cytosol] + adp c10h12n5o10p2 [cytosol] + 2-methoxyestradiol-17beta [extracellular space]
   Genes: Abcb1

29. cAMP transport (ATP-dependent)
   atp c10h12n5o13p3 [cytosol] + h2o [cytosol] + camp c10h11n5o6p [cytosol] => proton [cytosol] + phosphate [cytosol] + adp c10h12n5o10p2 [cytosol] + camp c10h11n5o6p [extracellular space]
   Genes: Abcc4 or Abcc5

30. Transport (ATP-Dependent) into Extracellular Space
   atp c10h12n5o13p3 [cytosol] + h2o [cytosol] + 11-Dehydro-thromboxane B2 [cytosol] => proton [cytosol] + phosphate [cytosol] + adp c10h12n5o10p2 [cytosol] + 11-Dehydro-thromboxane B2 [extracellular space]
   Genes: Abcc4 or Abcc1

31. Transport of 5Alpha-Androstane-3Alpha, 17Beta-Diol, Extracellular
   atp c10h12n5o13p3 [cytosol] + h2o [cytosol] + 5alpha-androstane-3alpha,17beta-diol [cytosol] => proton [cytosol] + phosphate [cytosol] + adp c10h12n5o10p2 [cytosol] + 5alpha-androstane-3alpha,17beta-diol [extracellular space]
   Genes: Abcb1

32. Transport of 11-Cis-Eicosenoate, Active
   atp c10h12n5o13p3 [cytosol] + h2o [cytosol] + 11-cis-eicosenoate [extracellular space] => proton [cytosol] + phosphate [cytosol] + adp c10h12n5o10p2 [cytosol] + 11-cis-eicosenoate [cytosol]
   Genes: Slc27a1 or Slc27a2 or Slc27a3 or Slc27a4 or Slc27a5 or Slc27a6

33. HMR 0292
   11-cis-eicosenoate [extracellular space] <=> 11-cis-eicosenoate [cytosol]
   Genes: Slc27a6 or Fabp3 or Slc27a1 or Cd36 or Slc27a3 or LOC100754451 or Fabp1 or Fabp7 or Fabp5 or Slc27a4 or Fabp6 or Fabp4 or Fabp12 or Fabp9

34. Transport by Ent1/Ent2 into Extracellular Space
   7,8-dihydrobiopterin [extracellular space] <=> 7,8-dihydrobiopterin [cytosol]
   Genes: Slc29a2 or LOC100754792

35. Transport of 5-S-Glutathionyl-Dopamine
   atp c10h12n5o13p3 [cytosol] + h2o [cytosol] + 5-s-glutathionyl-dopamine [cytosol] => proton [cytosol] + phosphate [cytosol] + adp c10h12n5o10p2 [cytosol] + 5-s-glutathionyl-dopamine [extracellular space]
   Genes: Ralbp1 or Abcc1

36. Transport of 5-S-Glutathionyl-L-Dopa
   atp c10h12n5o13p3 [cytosol] + h2o [cytosol] + 5-s-glutathionyl-l-dopa [cytosol] => proton [cytosol] + phosphate [cytosol] + adp c10h12n5o10p2 [cytosol] + 5-s-glutathionyl-l-dopa [extracellular space]
   Genes: Ralbp1 or Abcc1

37. Transport (ATP-Dependent) into Extracellular Space
   atp c10h12n5o13p3 [cytosol] + h2o [cytosol] + 5-hepe; 5-hydroxyeicosapentaenoate [cytosol] => proton [cytosol] + phosphate [cytosol] + adp c10h12n5o10p2 [cytosol] + (+-)-5-hydroxy-6e,8z,11z,14z,17z-eicosapentaenoic acid [extracellular space]
   Genes: Abcc4 or Abcc1

38. Transport (ATP-Dependent) into Extracellular Space
   atp c10h12n5o13p3 [cytosol] + h2o [cytosol] + 18r-hepe [cytosol] => proton [cytosol] + phosphate [cytosol] + adp c10h12n5o10p2 [cytosol] + 18r-hydroxy-5z,8z,11z,14z,16e-eicosapentaenoic acid [extracellular space]
   Genes: Abcc4 or Abcc1

39. Transport (ATP-Dependent) into Extracellular Space
   atp c10h12n5o13p3 [cytosol] + h2o [cytosol] + 5,15-dihete [cytosol] => proton [cytosol] + phosphate [cytosol] + adp c10h12n5o10p2 [cytosol] + 5,15-dihete [extracellular space]
   Genes: Abcc4 or Abcc1

40. cGMP transport (ATP-dependent)
   atp c10h12n5o13p3 [cytosol] + h2o [cytosol] + 3',5'-cyclic gmp [cytosol] => proton [cytosol] + phosphate [cytosol] + adp c10h12n5o10p2 [cytosol] + 3',5'-cyclic gmp [extracellular space]
   Genes: Abcc4 or Abcc5

41. hydrolysis of cholesterol ester by cholesterol esterase, EC 3.1.1.13
   h2o + cholesterol ester => proton + chsterol c + rtotal c  (extracellular space)
   Genes: Lipa

42. Choline uniport
   proton [cytosol] + choline c5h14no [extracellular space] <=> proton [extracellular space] + choline c5h14no [cytosol]
   Genes: Slc22a2 or Slc44a2

43. CO transporter via diffusion
   carbon monoxide [cytosol] <=> carbon monoxide [extracellular space]

44. xenobiotic transport
   coumarin; 2h-1-benzopyran-2-one [extracellular space] <=> coumarin; 2h-1-benzopyran-2-one [cytosol]
   Genes: Slco3a1

45. cytosine transport via facilated diffusion
   cytosine [extracellular space] <=> cytosine [cytosol]
   Genes: Slc29a2

46. chondroitin sulfate A transport, golgi to extracellular
   chondroitin sulfate a (galnac4s-glca) proteoglycan [Golgi apparatus] => chondroitin sulfate a (galnac4s-glca) proteoglycan [extracellular space]

47. chondroitin sulfate B transport, golgi to extracellular
   chondroitin sulfate b / dermatan sulfate (idoa2s-galnac4s) proteoglycan [Golgi apparatus] => chondroitin sulfate b / dermatan sulfate (idoa2s-galnac4s) proteoglycan [extracellular space]

48. chondroitin sulfate C transport, golgi to extracellular
   chondroitin sulfate c (galnac6s-glca) proteoglycan [Golgi apparatus] => chondroitin sulfate c (galnac6s-glca) proteoglycan [extracellular space]

49. chondroitin sulfate D transport, golgi to extracellular
   chondroitin sulfate d (glcnac6s-glca2s) proteoglycan [Golgi apparatus] => chondroitin sulfate d (glcnac6s-glca2s) proteoglycan [extracellular space]

50. chondroitin sulfate E transport, golgi to extracellular
   chondroitin sulfate e (galnac4,6dis-glca) proteoglycan [Golgi apparatus] => chondroitin sulfate e (galnac4,6dis-glca) proteoglycan [extracellular space]

51. Cyanide transport via diffusion (extracellular to cytosol)
   hydrogen cyanide [extracellular space] <=> hydrogen cyanide [cytosol]

52. cytidine facilated transport in cytosol
   cytidine [extracellular space] <=> cytidine [cytosol]
   Genes: Slc29a2 or LOC100754792

53. Cytidine Transport in via Proton Symport, Reversible
   proton [extracellular space] + cytidine [extracellular space] <=> proton [cytosol] + cytidine [cytosol]

54. deoxyadenosine transport via diffusion
   deoxyadenosine [extracellular space] <=> deoxyadenosine [cytosol]
   Genes: Slc29a2

55. deoxycytidine transport via diffusion
   deoxycytidine [extracellular space] <=> deoxycytidine [cytosol]
   Genes: Slc29a2

56. debrisoquine uniport
   debrisoquine c [extracellular space] <=> debrisoquine c [cytosol]
   Genes: Slc22a2

57. deoyguanosine transport via diffusion
   deoxyguanosine [extracellular space] <=> deoxyguanosine [cytosol]
   Genes: Slc29a2

58. deoxyinosine transport via diffusion
   deoxyinosine [extracellular space] <=> deoxyinosine [cytosol]
   Genes: Slc29a2

59. xenobiotic transport
   dmantipyrine c [extracellular space] <=> dmantipyrine c [cytosol]

60. D-lactate transport via proton symport
   proton [extracellular space] + (r)-lactate [extracellular space] <=> proton [cytosol] + (r)-lactate [cytosol]
   Genes: Slc16a7 or Slc16a8 or Slc16a1 or Slc16a3

61. 2,6 dimethylheptanoyl carnitine transport
   2,6 dimethylheptanoyl carnitine [cytosol] <=> 2,6 dimethylheptanoyl carnitine [extracellular space]

62. fatty acid transport via diffusion
   13z)-13-docosenoic acid [extracellular space] <=> 13z)-13-docosenoic acid [cytosol]
   Genes: Slc27a1 or Slc27a2 or Slc27a3 or Slc27a4 or Slc27a5 or Slc27a6

63. Dopamine 3-O-Glucuronide Transport
   atp c10h12n5o13p3 [cytosol] + h2o [cytosol] + dopamine-3-o-glucuronide [cytosol] => proton [cytosol] + phosphate [cytosol] + adp c10h12n5o10p2 [cytosol] + dopamine-3-o-glucuronide [extracellular space]
   Genes: Abcc1 or Abcc10

64. Dopamine 4-O-Glucuronide Transport
   atp c10h12n5o13p3 [cytosol] + h2o [cytosol] + dopamine-4-o-glucuronide [cytosol] => proton [cytosol] + phosphate [cytosol] + adp c10h12n5o10p2 [cytosol] + dopamine-4-o-glucuronide [extracellular space]
   Genes: Abcc1 or Abcc10

65. deoxyuridine transport via diffusion
   deoxyuridine [extracellular space] <=> deoxyuridine [cytosol]
   Genes: Slc29a2

66. EDRxns036
   (5z,9e,14z)-(8xi,11r,12s)-11,12-epoxy-8-hydroxyicosa-5,9,14-trienoate [cytosol] <=> (5z,9e,14z)-(8xi,11r,12s)-11,12-epoxy-8-hydroxyicosa-5,9,14-trienoate [extracellular space]
   Genes: Slc27a1

67. estrone 3-sulfate transport via bicarbonate countertransport
   bicarbonate [cytosol] + estrone 3-sulfate [extracellular space] <=> bicarbonate [extracellular space] + estrone 3-sulfate [cytosol]
   Genes: LOC100771487 or Slco1b3 or LOC100771780 or Slco4c1 or Slco2b1 or Slco1c1 or Slco3a1 or Slco4a1

68. Cholic acid 3-sulfate transport via bicarbonate countertransport
   bicarbonate [cytosol] + cholic acid 3-sulfate [extracellular space] <=> bicarbonate [extracellular space] + cholic acid 3-sulfate [cytosol]
   Genes: Slco1b3

69. Cholic acid 3-sulfate ABC bile acid transporter
   atp c10h12n5o13p3 [cytosol] + h2o [cytosol] + cholic acid 3-sulfate [cytosol] => proton [cytosol] + phosphate [cytosol] + adp c10h12n5o10p2 [cytosol] + cholic acid 3-sulfate [extracellular space]
   Genes: Abcc3 or Abcc4 or Abcc2 or Abcg2

70. Deoxycholic acid 3-sulfate transport via bicarbonate countertransport
   bicarbonate [cytosol] + deoxycholic acid 3-sulfate [extracellular space] <=> bicarbonate [extracellular space] + deoxycholic acid 3-sulfate [cytosol]
   Genes: Slco1b3

71. Deoxycholic acid 3-sulfate ABC bile acid transporter
   atp c10h12n5o13p3 [cytosol] + h2o [cytosol] + deoxycholic acid 3-sulfate [cytosol] => proton [cytosol] + phosphate [cytosol] + adp c10h12n5o10p2 [cytosol] + deoxycholic acid 3-sulfate [extracellular space]
   Genes: Abcc3 or Abcc4 or Abcc2 or Abcg2

72. estradiol glucuronide transport via bicarbonate countertransport
   bicarbonate [cytosol] + 17beta-estradiol 3-glucosiduronic acid [extracellular space] <=> bicarbonate [extracellular space] + 17beta-estradiol 3-glucosiduronic acid [cytosol]
   Genes: Slco1b3 or Slco4a1 or Slco1c1

73. 17-beta-D-glucuronide transport (ATP-dependent)
   atp c10h12n5o13p3 [cytosol] + h2o [cytosol] + 17beta-estradiol 3-glucosiduronic acid [cytosol] => proton [cytosol] + phosphate [cytosol] + adp c10h12n5o10p2 [cytosol] + 17beta-estradiol 3-glucosiduronic acid [extracellular space]
   Genes: Abcc4 or Abcc1 or Abcc2 or Abcc3

74. Glycocholic acid 3-sulfate transport via bicarbonate countertransport
   bicarbonate [cytosol] + glycocholic acid 3-sulfate [extracellular space] <=> bicarbonate [extracellular space] + glycocholic acid 3-sulfate [cytosol]
   Genes: Slco1b3

75. Glycocholic acid 3-sulfate ABC bile acid transporter
   atp c10h12n5o13p3 [cytosol] + h2o [cytosol] + glycocholic acid 3-sulfate [cytosol] => proton [cytosol] + phosphate [cytosol] + adp c10h12n5o10p2 [cytosol] + glycocholic acid 3-sulfate [extracellular space]
   Genes: Abcc3 or Abcc4 or Abcc2 or Abcg2

76. Glycochenodeoxycholic acid 3-sulfate via bicarbonate countertransport
   bicarbonate [cytosol] + glycochenodeoxycholic acid 3-sulfate [extracellular space] <=> bicarbonate [extracellular space] + glycochenodeoxycholic acid 3-sulfate [cytosol]
   Genes: Slco1b3

77. Glycochenodeoxycholic acid 3-sulfate ABC bile acid transporter
   atp c10h12n5o13p3 [cytosol] + h2o [cytosol] + glycochenodeoxycholic acid 3-sulfate [cytosol] => proton [cytosol] + phosphate [cytosol] + adp c10h12n5o10p2 [cytosol] + glycochenodeoxycholic acid 3-sulfate [extracellular space]
   Genes: Abcc3 or Abcc4 or Abcc2 or Abcg2

78. Glycodeoxycholic acid 3-sulfate via bicarbonate countertransport
   bicarbonate [cytosol] + glycodeoxycholic acid 3-sulfate [extracellular space] <=> bicarbonate [extracellular space] + glycodeoxycholic acid 3-sulfate [cytosol]
   Genes: Slco1b3

79. Glycodeoxycholic acid 3-sulfate ABC bile acid transporter
   atp c10h12n5o13p3 [cytosol] + h2o [cytosol] + glycodeoxycholic acid 3-sulfate [cytosol] => proton [cytosol] + phosphate [cytosol] + adp c10h12n5o10p2 [cytosol] + glycodeoxycholic acid 3-sulfate [extracellular space]
   Genes: Abcc3 or Abcc4 or Abcc2 or Abcg2

80. Glycoursodeoxycholic acid 3-sulfate via bicarbonate countertransport
   bicarbonate [cytosol] + glycoursodeoxycholic acid 3-sulfate [extracellular space] <=> bicarbonate [extracellular space] + glycoursodeoxycholic acid 3-sulfate [cytosol]
   Genes: Slco1b3

81. Glycoursodeoxycholic acid 3-sulfate ABC bile acid transporter
   atp c10h12n5o13p3 [cytosol] + h2o [cytosol] + glycoursodeoxycholic acid 3-sulfate [cytosol] => proton [cytosol] + phosphate [cytosol] + adp c10h12n5o10p2 [cytosol] + glycoursodeoxycholic acid 3-sulfate [extracellular space]
   Genes: Abcc3 or Abcc4 or Abcc2 or Abcg2

82. Lithocholic acid 3-sulfate transport via bicarbonate countertransport
   bicarbonate [cytosol] + lithocholic acid 3-sulfate [extracellular space] <=> bicarbonate [extracellular space] + lithocholic acid 3-sulfate [cytosol]
   Genes: Slco1b3

83. prostaglandin transport via bicarbonate countertransport
   bicarbonate [cytosol] + prostaglandin e1 [extracellular space] <=> bicarbonate [extracellular space] + prostaglandin e1 [cytosol]
   Genes: Slco3a1 or Slco2a1

84. prostaglandin transport via bicarbonate countertransport
   bicarbonate [cytosol] + prostaglandin e2 [extracellular space] <=> bicarbonate [extracellular space] + prostaglandin e2 [cytosol]
   Genes: LOC100771487 or LOC100771780 or Slco1b3 or Slco4a1 or Slco2b1 or Slco3a1 or Slco2a1

85. Taurocholic acid 3-sulfate transport via bicarbonate countertransport
   bicarbonate [cytosol] + taurocholic acid 3-sulfate [extracellular space] <=> bicarbonate [extracellular space] + taurocholic acid 3-sulfate [cytosol]
   Genes: Slco1b3

86. Taurochenodeoxycholic acid 3-sulfate transport via bicarbonate countertransport
   bicarbonate [cytosol] + taurochenodeoxycholic acid 3-sulfate [extracellular space] <=> bicarbonate [extracellular space] + taurochenodeoxycholic acid 3-sulfate [cytosol]
   Genes: Slco1b3

87. taurocholate transport via bicarbonate countertransport
   bicarbonate [cytosol] + taurocholic acid c26h45no7s [extracellular space] <=> bicarbonate [extracellular space] + taurocholic acid c26h45no7s [cytosol]
   Genes: LOC100771487 or LOC100771780 or Slco1b3 or Slco2b1 or Slco4a1

88. Taurodeoxycholic acid 3-sulfate transport via bicarbonate countertransport
   bicarbonate [cytosol] + taurodeoxycholic acid 3-sulfate [extracellular space] <=> bicarbonate [extracellular space] + taurodeoxycholic acid 3-sulfate [cytosol]
   Genes: Slco1b3

89. T4 transport via bicarbonate countertransport
   bicarbonate [cytosol] + l-thyroxine [extracellular space] <=> bicarbonate [extracellular space] + l-thyroxine [cytosol]
   Genes: LOC100771487 or LOC100771780 or Slco1b3 or Slco1c1 or Slco2b1 or Slco4a1

90. T3 transport via bicarbonate countertransport
   bicarbonate [cytosol] + triiodothyronine [extracellular space] <=> bicarbonate [extracellular space] + triiodothyronine [cytosol]
   Genes: LOC100771487 or LOC100771780 or Slco1b3 or Slco4a1 or Slco4c1 or Slco1c1

91. Tauroursodeoxycholic acid 3-sulfate transport via bicarbonate countertransport
   bicarbonate [cytosol] + tauroursodeoxycholic acid 3-sulfate [extracellular space] <=> bicarbonate [extracellular space] + tauroursodeoxycholic acid 3-sulfate [cytosol]
   Genes: Slco1b3

92. Ursocholic acid transport via bicarbonate countertransport
   bicarbonate [cytosol] + ursocholic acid; 3alpha,7beta,12alpha-trihydroxy-5beta-cholan-24-oic acid; 3alpha,7beta,12alpha-trihydroxy-5beta-cholanic acid; 7beta-hydroxyisocholic acid; 7-epicholic acid [extracellular space] <=> bicarbonate [extracellular space] + ursocholic acid; 3alpha,7beta,12alpha-trihydroxy-5beta-cholan-24-oic acid; 3alpha,7beta,12alpha-trihydroxy-5beta-cholanic acid; 7beta-hydroxyisocholic acid; 7-epicholic acid [cytosol]
   Genes: Slco1b3 or Slco1b3 or Slc51b or Slc51a

93. Ursodeoxycholic acid 3-sulfate transport via bicarbonate countertransport
   bicarbonate [cytosol] + ursodeoxycholic acid 3-sulfate [extracellular space] <=> bicarbonate [extracellular space] + ursodeoxycholic acid 3-sulfate [cytosol]
   Genes: Slco1b3

94. Ursodeoxycholic acid transport via bicarbonate countertransport
   bicarbonate [cytosol] + ursodeoxycholate [extracellular space] <=> bicarbonate [extracellular space] + ursodeoxycholate [cytosol]
   Genes: Slco1b3 or Slco1b3 or Slc51b or Slc51a

95. Transport of Bile Acid, Ursodeoxycholate, Active Transport
   atp c10h12n5o13p3 [cytosol] + h2o [cytosol] + ursodeoxycholate [cytosol] => proton [cytosol] + phosphate [cytosol] + adp c10h12n5o10p2 [cytosol] + ursodeoxycholate [extracellular space]
   Genes: Abcc3 or Abcb11 or Abcc2 or Abcc4

96. Resistance-Nodulation-Cell Division (RND) TCDB:2.A.60.1.14
   bicarbonate [cytosol] + ursodeoxycholate [extracellular space] + glutathionyl-leuc4 [cytosol] <=> bicarbonate [extracellular space] + ursodeoxycholate [cytosol] + glutathionyl-leuc4 [extracellular space]
   Genes: LOC100771780

97. Resistance-Nodulation-Cell Division (RND) TCDB:2.A.60.1.14
   bicarbonate [cytosol] + ursodeoxycholate [extracellular space] + s-glutathionyl-2-4-dinitrobenzene [cytosol] <=> bicarbonate [extracellular space] + ursodeoxycholate [cytosol] + s-glutathionyl-2-4-dinitrobenzene [extracellular space]
   Genes: LOC100771780

98. Resistance-Nodulation-Cell Division (RND) TCDB:2.A.60.1.14
   bicarbonate [cytosol] + ursodeoxycholate [extracellular space] + s-glutathionyl-ethacrynic-acid [cytosol] <=> bicarbonate [extracellular space] + ursodeoxycholate [cytosol] + s-glutathionyl-ethacrynic-acid [extracellular space]
   Genes: LOC100771780

99. Ursodeoxycholic acid 3-sulfate ABC bile acid transporter
   atp c10h12n5o13p3 [cytosol] + h2o [cytosol] + ursodeoxycholic acid 3-sulfate [cytosol] => proton [cytosol] + phosphate [cytosol] + adp c10h12n5o10p2 [cytosol] + ursodeoxycholic acid 3-sulfate [extracellular space]
   Genes: Abcc3 or Abcc4 or Abcc2 or Abcg2

100. Ursocholic acid ABC bile acid transporter
   atp c10h12n5o13p3 [cytosol] + h2o [cytosol] + ursocholic acid; 3alpha,7beta,12alpha-trihydroxy-5beta-cholan-24-oic acid; 3alpha,7beta,12alpha-trihydroxy-5beta-cholanic acid; 7beta-hydroxyisocholic acid; 7-epicholic acid [cytosol] => proton [cytosol] + phosphate [cytosol] + adp c10h12n5o10p2 [cytosol] + ursocholic acid; 3alpha,7beta,12alpha-trihydroxy-5beta-cholan-24-oic acid; 3alpha,7beta,12alpha-trihydroxy-5beta-cholanic acid; 7beta-hydroxyisocholic acid; 7-epicholic acid [extracellular space]
   Genes: Abcc3 or Abcb11 or Abcc2 or Abcc4

101. Tauroursodeoxycholic acid 3-sulfate ABC bile acid transporter
   atp c10h12n5o13p3 [cytosol] + h2o [cytosol] + tauroursodeoxycholic acid 3-sulfate [cytosol] => proton [cytosol] + phosphate [cytosol] + adp c10h12n5o10p2 [cytosol] + tauroursodeoxycholic acid 3-sulfate [extracellular space]
   Genes: Abcc3 or Abcc4 or Abcc2 or Abcg2

102. Taurodeoxycholic acid 3-sulfate ABC bile acid transporter
   atp c10h12n5o13p3 [cytosol] + h2o [cytosol] + taurodeoxycholic acid 3-sulfate [cytosol] => proton [cytosol] + phosphate [cytosol] + adp c10h12n5o10p2 [cytosol] + taurodeoxycholic acid 3-sulfate [extracellular space]
   Genes: Abcc3 or Abcc4 or Abcc2 or Abcg2

103. Taurochenodeoxycholic acid 3-sulfate ABC bile acid transporter
   atp c10h12n5o13p3 [cytosol] + h2o [cytosol] + taurochenodeoxycholic acid 3-sulfate [cytosol] => proton [cytosol] + phosphate [cytosol] + adp c10h12n5o10p2 [cytosol] + taurochenodeoxycholic acid 3-sulfate [extracellular space]
   Genes: Abcc3 or Abcc4 or Abcc2 or Abcg2

104. Taurocholic acid 3-sulfate ABC bile acid transporter
   atp c10h12n5o13p3 [cytosol] + h2o [cytosol] + taurocholic acid 3-sulfate [cytosol] => proton [cytosol] + phosphate [cytosol] + adp c10h12n5o10p2 [cytosol] + taurocholic acid 3-sulfate [extracellular space]
   Genes: Abcc3 or Abcc4 or Abcc2 or Abcg2

105. prostaglandine E2 transport (ATP-dependent)
   atp c10h12n5o13p3 [cytosol] + h2o [cytosol] + prostaglandin e2 [cytosol] => proton [cytosol] + phosphate [cytosol] + adp c10h12n5o10p2 [cytosol] + prostaglandin e2 [extracellular space]
   Genes: Abcc4

106. prostaglandine E1 transport (ATP-dependent)
   atp c10h12n5o13p3 [cytosol] + h2o [cytosol] + prostaglandin e1 [cytosol] => proton [cytosol] + phosphate [cytosol] + adp c10h12n5o10p2 [cytosol] + prostaglandin e1 [extracellular space]
   Genes: Abcc4

107. Lithocholic acid 3-sulfate ABC bile acid transporter
   atp c10h12n5o13p3 [cytosol] + h2o [cytosol] + lithocholic acid 3-sulfate [cytosol] => proton [cytosol] + phosphate [cytosol] + adp c10h12n5o10p2 [cytosol] + lithocholic acid 3-sulfate [extracellular space]
   Genes: Abcc3 or Abcc4 or Abcc2 or Abcg2

108. Estrone-Sulphate Transport by ABCa8
   atp c10h12n5o13p3 [cytosol] + h2o [cytosol] + estrone 3-sulfate [extracellular space] => proton [cytosol] + phosphate [cytosol] + adp c10h12n5o10p2 [cytosol] + estrone 3-sulfate [cytosol]
   Genes: LOC100773221

109. ethanol reversible transport
   ethanol [extracellular space] <=> ethanol [cytosol]

110. fatty acid electroneutral transport
   sodium [cytosol] + hexadecanoate (n-c16:0) [cytosol] <=> sodium [extracellular space] + hexadecanoate (n-c16:0) [extracellular space]
   Genes: Slc27a3 or Slc27a4 or Slc27a1 or Slc27a2 or Slc27a5 or Slc27a6

111. fatty acid electroneutral transport
   sodium [cytosol] + octadecenoate (n-c18:1) [cytosol] <=> sodium [extracellular space] + octadecenoate (n-c18:1) [extracellular space]
   Genes: Slc27a3 or Slc27a4 or Slc27a1 or Slc27a2 or Slc27a5 or Slc27a6

112. fatty acid electroneutral transport
   sodium [cytosol] + octadecanoate (n-c18:0) [cytosol] <=> sodium [extracellular space] + octadecanoate (n-c18:0) [extracellular space]
   Genes: Slc27a3 or Slc27a4 or Slc27a1 or Slc27a2 or Slc27a5 or Slc27a6

113. fatty acid electroneutral transport
   sodium [cytosol] + arachidonic acid [cytosol] <=> sodium [extracellular space] + arachidonic acid [extracellular space]
   Genes: Slc27a5

114. Arachidonate (N-C18:1) Transport by FATP
   atp c10h12n5o13p3 [cytosol] + coenzyme a [cytosol] + arachidonic acid [extracellular space] => amp c10h12n5o7p [cytosol] + diphosphate [cytosol] + c20:4-coa [cytosol]
   Genes: Slc27a1 or Slc27a4 or Cd36

115. fatty acid electroneutral transport
   sodium [cytosol] + adrenic acid [cytosol] <=> sodium [extracellular space] + adrenic acid [extracellular space]
   Genes: Slc27a3 or Slc27a4 or Slc27a1 or Slc27a2 or Slc27a5 or Slc27a6

116. fatty acid electroneutral transport
   sodium [cytosol] + cervonic acid, c22:6 n-3 [cytosol] <=> sodium [extracellular space] + cervonic acid, c22:6 n-3 [extracellular space]
   Genes: Slc27a3 or Slc27a4 or Slc27a1 or Slc27a2 or Slc27a5 or Slc27a6

117. fatty acid electroneutral transport
   sodium [cytosol] + lignoceric acid [cytosol] <=> sodium [extracellular space] + lignoceric acid [extracellular space]
   Genes: Slc27a3 or Slc27a4 or Slc27a1 or Slc27a2 or Slc27a5 or Slc27a6

118. FMNALKPle
   h2o + fmn c17h19n4o9p => phosphate + riboflavin c17h20n4o6  (extracellular space)
   Genes: Acp1 or LOC100751774

119. blood group intracellular transport
   (gal)4 (glc)1 (glcnac)3 (lfuc)3 (cer)1 (13 - 14) [extracellular space] <=> (gal)4 (glc)1 (glcnac)3 (lfuc)3 (cer)1 (13 - 14) [cytosol]

120. galacglcgalgbside hs transport
   gal-glcnac-gal globoside [cytosol] <=> gal-glcnac-gal globoside [extracellular space]

121. blood group intracellular transport
   (gal)4 (glc)1 (glcnac)2 (lfuc)1 (cer)1 (14) [extracellular space] <=> (gal)4 (glc)1 (glcnac)2 (lfuc)1 (cer)1 (14) [cytosol]

122. Transport of Galactitol
   galactitol [cytosol] <=> galactitol [extracellular space]

123. glucosamine transport (uniport)
   d-glucosamine [extracellular space] <=> d-glucosamine [cytosol]
   Genes: Slc2a1 or Slc2a2 or Slc2a4

124. glucose transport in via proton symport, cytosolic
   proton [extracellular space] + d-glucose [extracellular space] <=> proton [cytosol] + d-glucose [cytosol]
   Genes: LOC100750542

125. Betaine transport (sodium symport) (1:1)
   sodium [extracellular space] + glycine betaine [extracellular space] <=> glycine betaine [cytosol] + sodium [cytosol]
   Genes: LOC100755796

126. L-glycerate export
   (s)-glycerate [cytosol] => (s)-glycerate [extracellular space]

127. guanosine facilated transport in cytosol
   guanosine [extracellular space] <=> guanosine [cytosol]
   Genes: Slc29a2 or LOC100754792

128. Guanine transport
   guanine [extracellular space] <=> guanine [cytosol]
   Genes: Slc29a2 or LOC100754792

129. xenobiotic transport
   umbelliferone; 7-hydroxy-2h-1-benzopyran-2-one [extracellular space] <=> umbelliferone; 7-hydroxy-2h-1-benzopyran-2-one [cytosol]

130. HMR 0261
   atp c10h12n5o13p3 [cytosol] + h2o [cytosol] + vaccenic acid [cytosol] => proton [cytosol] + phosphate [cytosol] + adp c10h12n5o10p2 [cytosol] + vaccenic acid [extracellular space]
   Genes: Abca1

131. HMR 0317
   atp c10h12n5o13p3 [cytosol] + h2o [cytosol] + behenate, docosanoate [cytosol] => proton [cytosol] + phosphate [cytosol] + adp c10h12n5o10p2 [cytosol] + behenate, docosanoate [extracellular space]
   Genes: Abca1

132. HMR 0415
   atp c10h12n5o13p3 [cytosol] + h2o [cytosol] + adrenic acid [cytosol] => proton [cytosol] + phosphate [cytosol] + adp c10h12n5o10p2 [cytosol] + adrenic acid [extracellular space]
   Genes: Abca1

133. HMR 0770
   d-glucosyl-n-acylsphingosine [cytosol] <=> d-glucosyl-n-acylsphingosine [extracellular space]
   Genes: Gltp

134. HMR 9191
   d-serine [extracellular space] => d-serine [cytosol]
   Genes: Slc7a10 or Slc3a2

135. heparan sulfate transport, golgi to extracellular
   heparan sulfate proteoglycan [Golgi apparatus] => heparan sulfate proteoglycan [extracellular space]

136. Hypoxanthine transport
   hypoxanthine [extracellular space] <=> hypoxanthine [cytosol]
   Genes: Slc29a2 or LOC100754792

137. L-iduronate transport, extracellular
   l-iduronate [extracellular space] <=> l-iduronate [cytosol]

138. Transport of Indole-3-Acetate
   indole 3 acetate c10h8no2 [cytosol] <=> indole 3 acetate c10h8no2 [extracellular space]

139. Inosine transport (diffusion)
   inosine [extracellular space] <=> inosine [cytosol]
   Genes: Slc29a2 or LOC100754792

140. keratan sulfate II (core2) transport, golgi to extracellular
   keratan sulfate ii (core 2-linked) [Golgi apparatus] => keratan sulfate ii (core 2-linked) [extracellular space]

141. keratan sulfate II (core4) transport, golgi to extracellular
   keratan sulfate ii (core 4-linked) [Golgi apparatus] => keratan sulfate ii (core 4-linked) [extracellular space]

142. lactose transport from Golgi to extracellular (via vesicle)
   lactose c12h22o11 [Golgi apparatus] => lactose c12h22o11 [extracellular space]

143. leukotriene B4 transport
   atp c10h12n5o13p3 [cytosol] + h2o [cytosol] + leukotriene b4(1-) [extracellular space] <=> proton [cytosol] + phosphate [cytosol] + adp c10h12n5o10p2 [cytosol] + 5,12-dihydroxy-6,8,10,14-eicosatetraenoic acid [cytosol]
   Genes: Abcc4

144. Transport of L-Kynurenine
   l-kynurenine [extracellular space] <=> l-kynurenine [cytosol]
   Genes: Slc43a1 or Slc43a2

145. lysophosphatidylcholine transport
   lysophosphatidylcholine [extracellular space] <=> lysophosphatidylcholine [cytosol]
   Genes: Mfsd2a or Mfsd2b

146. Transport of L-malate
   (s)-malate(2-) [extracellular space] <=> (s)-malate(2-) [cytosol]

147. Na+ / iodide cotransport
   2 sodium [extracellular space] + iodide [extracellular space] <=> iodide [cytosol] + 2 sodium [cytosol]
   Genes: Slc5a5

148. Transport of 1-Alkyl 2-Acteylglycerol 3-Phosphocholine
   atp c10h12n5o13p3 [cytosol] + h2o [cytosol] + 1-alkyl 2-acteylglycerol 3-phosphocholine [cytosol] => proton [cytosol] + phosphate [cytosol] + adp c10h12n5o10p2 [cytosol] + 1-alkyl 2-acteylglycerol 3-phosphocholine [extracellular space]
   Genes: Abcb4 or Abca1 or Atp8b1 or Atp8b2 or Atp10a

149. phosphatidylcholine transporter
   atp c10h12n5o13p3 [cytosol] + h2o [cytosol] + phosphatidylcholine [cytosol] => proton [cytosol] + phosphate [cytosol] + adp c10h12n5o10p2 [cytosol] + phosphatidylcholine [extracellular space]
   Genes: Abcb4

150. Secretion of Phenylacetylglycine
   phenylacetylglycine [cytosol] => phenylacetylglycine [extracellular space]
   Genes: Slc16a5

151. Transport of Phenylpyruvate via Proton Symport
   proton [extracellular space] + keto-phenylpyruvate [extracellular space] <=> proton [cytosol] + phenylpyruvate [cytosol]
   Genes: Slc16a1 or Slc16a7 or Slc16a3

152. fatty acid transport via diffusion
   phytanic acid [extracellular space] <=> phytanic acid [cytosol]

153. phosphate transport in/out via Na+ symporter
   1.5 sodium [extracellular space] + phosphate [extracellular space] <=> phosphate [cytosol] + 1.5 sodium [cytosol]
   Genes: Slc20a1 or Slc20a2